GCA_000828055.2 (dienerlab/2026_strain_course): 4-nitrophenol degradation I
Organism: an organism or community that the file does not name
5 reactions and 17 genes.

reaction | equation | compartment | EC | gene rule | PMID
rxn03551_c0: 4-Hydroxymuconic-semialdehyde:NAD+ oxidoreductase | H2O + NAD + 4-Hydroxymuconic semialdehyde → 2 H+ + NADH + Maleylacetate | cytosol | 1.2.1.61 | CP010523_2_1108 or CP010523_2_1277 or CP010523_2_2298 or CP010523_2_2304 or CP010523_2_2598 or CP010523_2_2751 or CP010523_2_2757 or CP010523_2_2806 or CP010523_2_3358 or CP010523_2_3364 or CP010523_2_3783 or CP010523_2_3837 or CP010523_2_4123 or CP010523_2_4450 or CP010523_2_4470 or CP010523_2_4575 | -
rxn02141_c0: 3-oxoadipate:NAD+ oxidoreductase | H+ + NADH + Maleylacetate → NAD + 3-Oxoadipate | cytosol | 1.3.1.32 | CP010523_2_1108 or CP010523_2_1277 or CP010523_2_2298 or CP010523_2_2304 or CP010523_2_2598 or CP010523_2_2751 or CP010523_2_2757 or CP010523_2_2806 or CP010523_2_3358 or CP010523_2_3364 or CP010523_2_3783 or CP010523_2_3837 or CP010523_2_4123 or CP010523_2_4450 or CP010523_2_4470 or CP010523_2_4575 | -
rxn02142_c0: 3-oxoadipate:NADP+ oxidoreductase | H+ + NADPH + Maleylacetate → NADP + 3-Oxoadipate | cytosol | 1.3.1.32 | CP010523_2_1108 or CP010523_2_1277 or CP010523_2_2298 or CP010523_2_2304 or CP010523_2_2598 or CP010523_2_2751 or CP010523_2_2757 or CP010523_2_2806 or CP010523_2_3358 or CP010523_2_3364 or CP010523_2_3783 or CP010523_2_3837 or CP010523_2_4123 or CP010523_2_4450 or CP010523_2_4470 or CP010523_2_4575 | -
rxn03558_c0: NADPH:p-benzoquinone oxidoreductase | H+ + NADPH + Chinone → NADP + Quinol | cytosol | 1.6.5.6 | CP010523_2_3347 | -
rxn16086_c0: maleylacetate reductase | H+ + NADH + 5-Methylmaleylacetate → NAD + 2-Methyl-3-oxoadipate | cytosol | 1.3.1.32 | CP010523_2_1108 or CP010523_2_1277 or CP010523_2_2298 or CP010523_2_2304 or CP010523_2_2598 or CP010523_2_2751 or CP010523_2_2757 or CP010523_2_2806 or CP010523_2_3358 or CP010523_2_3364 or CP010523_2_3783 or CP010523_2_3837 or CP010523_2_4123 or CP010523_2_4450 or CP010523_2_4470 or CP010523_2_4575 | -